One subsystem of iNaus (maureencarey/paradigm), a genome-scale metabolic model of an organism or community that the file does not name: 46 reactions and 3 genes.
The model file names no subsystems; reactions are grouped by the subsystem or pathway that their identifiers have in BiGG, VMH, KEGG or MetaCyc, so a group may be only a fragment of its pathway.

1. Adenosine kinase, EC 2.7.1.74, 2.7.1.20
   Adenosine + ATP => ADP + AMP + H+  (cytoplasm)

2. Deoxyadenylate kinase, EC 2.7.4.13, 2.7.4.11, 2.7.4.3
   ATP + DAMP => ADP + DADP  (cytoplasm)

3. Nucleoside-diphosphate kinase (ATP:dADP), EC 2.7.4.6
   ATP + DADP => ADP + DATP  (cytoplasm)

4. Nucleoside-triphosphatase (GTP), EC 3.6.5.3, 3.6.1.5, 3.6.5.4, 3.6.5.1, 3.6.5.5, 3.6.5.2, 3.6.5.6, 3.6.1.15
   GTP + H2O => GDP + H+ + Phosphate  (cytoplasm)

5. Nucleoside triphosphate pyrophosphorylase (xtp), EC 3.6.1.-, 3.6.1.66
   H2O + XTP => H+ + Diphosphate + Xanthosine 5'-phosphate  (cytoplasm)

6. Adentylate kinase (GTP), EC 2.7.4.10, 2.7.4.4
   AMP + GTP => ADP + GDP  (cytoplasm)

7. Adenylate cyclase, EC 4.6.1.1
   ATP => CAMP + Diphosphate  (cytoplasm)

8. AMP nucleosidase, EC 3.2.2.4
   AMP + H2O => Adenine + Alpha-D-Ribose 5-phosphate  (cytoplasm)

9. Ap4A synthetase, EC 2.7.7
   2 ATP + H+ => P1,P4-Bis(5'-adenosyl) tetraphosphate + Diphosphate  (cytoplasm)

10. Cytosine deaminase, EC 3.5.4.1
   Cytosine + H2O + H+ => Ammonium + Uracil  (cytoplasm)

11. Nucleoside-diphosphate kinase (ATP:GDP), EC 2.7.4.6
   ATP + GDP => ADP + GTP  (cytoplasm)

12. Nucleoside-diphosphate kinase (ATP:UDP), EC 2.7.4.6
   ATP + UDP => ADP + UTP  (cytoplasm)

13. Nucleoside triphosphate pyrophosphorylase (utp), EC 3.6.1.8, 3.6.1.9
   H2O + UTP => H+ + Diphosphate + UMP  (cytoplasm)

14. UMP kinase, EC 2.7.4.4, 2.7.4.22, 2.7.4.14
   ATP + UMP => ADP + UDP  (cytoplasm)

15. Ribonucleoside-diphosphate reductase (GDP), EC 1.17.4.1
   GDP + Reduced thioredoxin => DGDP + H2O + Oxidized thioredoxin  (cytoplasm)

16. Nucleoside-diphosphate kinase (ATP:dGDP), EC 2.7.4.6
   ATP + DGDP => ADP + DGTP  (cytoplasm)

17. Nucleoside triphosphate pyrophosphorylase (dgtp), EC 3.6.1.-, 3.6.1.19, 3.6.1.9
   DGTP + H2O => DGMP + H+ + Diphosphate  (cytoplasm)

18. Deoxyguanylate kinase (dGMP:ATP), EC 2.7.4.13, 2.7.4.8, 2.7.4.12
   ATP + DGMP => ADP + DGDP  (cytoplasm)

19. Nucleoside triphosphatase  dGTP, EC 3.6.1.15
   DGTP + H2O => DGDP + H+ + Phosphate  (cytoplasm)

20. Nucleoside diphosphatase  GDP, EC 3.6.1.6, 3.6.1.5, 3.6.1.42
   GDP + H2O => GMP + H+ + Phosphate  (cytoplasm)

21. Guanylate kinase (GMP:ATP), EC 2.7.4.8
   ATP + GMP => ADP + GDP  (cytoplasm)

22. Adenylate kinase, EC 2.7.4.3
   AMP + ATP => 2 ADP  (cytoplasm)

23. Adentylate kinase (ITP)
   AMP + ITP => ADP + IDP  (cytoplasm)

24. Cytidylate kinase (CMP), EC 2.7.4.25, 2.7.4.14
   ATP + CMP => ADP + CDP  (cytoplasm)

25. Nucleoside-diphosphate kinase (ATP:CDP), EC 2.7.4.6
   ATP + CDP => ADP + CTP  (cytoplasm)

26. Nucleoside-triphosphatase (CTP), EC 3.6.1.5, 3.6.1.15
   CTP + H2O => CDP + H+ + Phosphate  (cytoplasm)

27. Ribonucleoside-diphosphate reductase (CDP), EC 1.17.4.1
   CDP + Reduced thioredoxin => DCDP + H2O + Oxidized thioredoxin  (cytoplasm)

28. Nucleoside-diphosphate kinase (ATP:dCDP), EC 2.7.4.6
   ATP + DCDP => ADP + DCTP  (cytoplasm)

29. DCTP deaminase, EC 3.5.4.13
   DCTP + H2O + H+ => DUTP + Ammonium  (cytoplasm)

30. DUTP diphosphatase, EC 3.6.1.-, 3.6.1.9, 3.6.1.23
   DUTP + H2O => DUMP + H+ + Diphosphate  (cytoplasm)

31. Uridylate kinase (dUMP), EC 2.7.4.13, 2.7.4.9, 2.7.4.4
   ATP + DUMP => ADP + DUDP  (cytoplasm)

32. Nucleoside-diphosphate kinase (ATP:dUDP), EC 2.7.4.6
   ATP + DUDP => ADP + DUTP  (cytoplasm)

33. Thymidylate synthase, EC 2.1.1.45
   DUMP + 5,10-Methylenetetrahydrofolate => 7,8-Dihydrofolate + DTMP  (cytoplasm)

34. DTMP kinase, EC 2.7.4.13, 2.7.4.9, 2.7.4.12
   ATP + DTMP => ADP + DTDP  (cytoplasm)

35. Nucleoside-diphosphate kinase (ATP:dTDP), EC 2.7.4.6
   ATP + DTDP => ADP + DTTP  (cytoplasm)

36. Nucleoside triphosphate pyrophosphorylase (dttp), EC 3.6.1.19, 3.6.1.9
   DTTP + H2O => DTMP + H+ + Diphosphate  (cytoplasm)
   Genes: NERG_02472

37. CDP phosphohydrolase, EC 3.6.1.6, 3.6.1.5
   CDP + H2O => CMP + H+ + Phosphate  (cytoplasm)

38. Cytidylate kinase (dCMP), EC 2.7.4.13, 2.7.4.25, 2.7.4.14
   ATP + DCMP => ADP + DCDP  (cytoplasm)

39. Nucleoside triphosphate pyrophosphorylase (gtp), EC 3.6.1.-, 3.6.1.9, 3.6.1.8
   GTP + H2O => GMP + H+ + Diphosphate  (cytoplasm)

40. Nucleoside triphosphate pyrophosphorylase (itp), EC 3.6.1.-, 3.6.1.9, 3.6.1.8
   H2O + ITP => H+ + IMP + Diphosphate  (cytoplasm)

41. Ribonucleoside-diphosphate reductase (ADP), EC 1.17.4.1
   ADP + Reduced thioredoxin => DADP + H2O + Oxidized thioredoxin  (cytoplasm)

42. Ribonucleoside-diphosphate reductase (UDP), EC 1.17.4.1
   Reduced thioredoxin + UDP => DUDP + H2O + Oxidized thioredoxin  (cytoplasm)

43. Nucleoside diphosphatase  ADP, EC 3.6.1.5, 3.6.1.9, 3.1.3.2, 3.6.1.53, 3.6.1.15
   ADP + H2O => AMP + H+ + Phosphate  (cytoplasm)

44. Nucleoside diphosphatase  UDP, EC 3.1.3.2, 3.6.1.6, 3.6.1.5, 3.6.1.9
   H2O + UDP => H+ + Phosphate + UMP  (cytoplasm)

45. Pyruvate kinase(3), EC 2.7.1.40
   GDP + H+ + Phosphoenolpyruvate => GTP + Pyruvate  (cytoplasm)

46. Guanylate cyclase, EC 4.6.1.1, 4.6.1.2
   GTP => 3',5'-Cyclic GMP + Diphosphate  (cytoplasm)
   Genes: NERG_01616 or NERG_01680

Genes: NERG_01616, NERG_01680, NERG_02472

Subsystem: Nucleotide Salvage Pathway